Campylobacter_jejuni_subsp._jejuni_NCTC_11168_SEED_model (yw595/SEED): MLST
Organism: Campylobacter jejuni subsp. jejuni NCTC 11168 = ATCC 700819
4 reactions and 3 genes.

1. Acetyl-CoA:orthophosphate acetyltransferase, EC 2.3.1.8
   Phosphate + Acetyl-CoA + H+ <=> CoA + Acetylphosphate  (cytosol)
   Genes: peg.638

2. ATP:(d)GMP phosphotransferase, EC 2.7.4.8
   ATP + dGMP <=> ADP + dGDP  (cytosol)
   Genes: peg.1102

3. ATP:(d)GMP phosphotransferase, EC 2.7.4.8
   ATP + GMP <=> ADP + GDP  (cytosol)
   Genes: peg.1102

4. D-Glyceraldehyde-3-phosphate ketol-isomerase, EC 5.3.1.1
   Glyceraldehyde3-phosphate <=> Glycerone-phosphate  (cytosol)
   Genes: peg.1320